Metabolic pathways - Salinivibrio costicola (part 7 of 8)
KEGG pathway scot01100
Organism: Salinivibrio costicola (Prokaryotes > Bacteria > other Gammaproteobacteria > Salinivibrio)
Projected from a reference pathway through KEGG orthologs, so not all of it need apply to this organism.

## Further reactions
  D-Fructose 1-phosphate <=> D-Fructose 1,6-bisphosphate. ATP + D-Fructose 1-phosphate <=> ADP + D-Fructose 1,6-bisphosphate (R13203, EC 2.7.1.56). Catalysed by 1-phosphofructokinase: pfkB (HBA18_07135).
  D-Fructose <=> D-Fructose 1-phosphate. Protein N(pi)-phospho-L-histidine + D-Fructose <=> Protein histidine + D-Fructose 1-phosphate (R03232, EC 2.7.1.202). Catalysed by fructose PTS system EIIBC or EIIC component: fruA (HBA18_07130).
  alpha-D-Glucose <=> Dextrin. Dextrin + H2O <=> D-Glucose + Dextrin (R01791, EC 3.2.1.10). Catalysed by oligo-1,6-glucosidase: HBA18_14385.
  alpha-D-Glucose 6-phosphate <=> alpha-D-Glucose. Protein N(pi)-phospho-L-histidine + D-Glucose <=> Protein histidine + alpha-D-Glucose 6-phosphate (R02738, EC 2.7.1.199). Catalysed by sugar PTS system EIIA component: crr (HBA18_04005); glucose PTS system EIICB or EIICBA component: ptsG (HBA18_08720).
  CTP <=> CMP. CTP + H2O <=> CMP + Diphosphate (R00515, EC 3.6.1.9, 3.6.1.-). Catalysed by nucleoside triphosphate diphosphatase: mazG; nucleoside triphosphate pyrophosphatase: HBA18_01630.
  CMP <=> Cytosine. CMP + H2O <=> Cytosine + D-Ribose 5-phosphate (R00510, EC 3.2.2.10). Catalysed by pyrimidine/purine-5'-nucleotide nucleosidase: HBA18_03350.
  CMP <=> Cytidine. CMP + H2O <=> Cytidine + Orthophosphate (R00511, EC 3.1.3.5, 3.1.3.-). Catalysed by 5'-nucleotidase: HBA18_13990; 5'/3'-nucleotidase: surE; pyrimidine 5'-nucleotidase: yjjG (HBA18_04720); 5'-nucleotidase / UDP-sugar diphosphatase: HBA18_04215.
  Cytidine <=> Uridine. Cytidine + H2O <=> Uridine + Ammonia (R01878, EC 3.5.4.5). Catalysed by cytidine deaminase: cdd (HBA18_07445), HBA18_08240.
  Uridine <=> Uracil. Uridine + H2O <=> Uracil + D-Ribose (R01080, EC 3.2.2.3, 3.2.2.8). Catalysed by pyrimidine-specific ribonucleoside hydrolase: rihA (HBA18_15185).
  Uracil <=> Cytosine. Cytosine + H2O <=> Uracil + Ammonia (R00974, EC 3.5.4.1). Catalysed by cytosine/creatinine deaminase: HBA18_06260.
  Cytidine <=> Cytosine. Cytidine + H2O <=> Cytosine + D-Ribose (R02137, EC 3.2.2.8). Catalysed by pyrimidine-specific ribonucleoside hydrolase: rihA.
  CMP <=> Cytidine. ATP + Cytidine <=> ADP + CMP (R00513, EC 2.7.1.48). Catalysed by uridine kinase: udk (HBA18_05195).
  CMP <=> Cytidine. UTP + Cytidine <=> UDP + CMP (R00516). Catalysed by uridine kinase: udk.
  CMP <=> Cytidine. GTP + Cytidine <=> GDP + CMP (R00517, EC 2.7.1.48). Catalysed by uridine kinase: udk.
  CMP <=> Cytidine. dATP + Cytidine <=> dADP + CMP (R01548). Catalysed by uridine kinase: udk.
  CMP <=> Cytidine. dGTP + Cytidine <=> dGDP + CMP (R02091). Catalysed by uridine kinase: udk.
  CMP <=> Cytidine. dCTP + Cytidine <=> dCDP + CMP (R02371). Catalysed by uridine kinase: udk.
  CMP <=> Cytidine. dUTP + Cytidine <=> dUDP + CMP (R02372). Catalysed by uridine kinase: udk.
  CDP <=> CMP. ATP + CMP <=> ADP + CDP (R00512, EC 2.7.4.25). Catalysed by CMP/dCMP kinase: cmk (HBA18_05305).
  dCTP <=> dUTP. dCTP + H2O <=> dUTP + Ammonia (R02325, EC 3.5.4.13). Catalysed by dCTP deaminase: dcd (HBA18_05200).
  dUDP <=> dUMP. ATP + dUMP <=> ADP + dUDP (R02098, EC 2.7.4.9). Catalysed by dTMP kinase: HBA18_08735.
  dUTP <=> UTP. UTP + Formate <=> dUTP + CO2 + H2O (R11635, EC 1.1.98.6). Catalysed by ribonucleoside-triphosphate reductase (formate): nrdD.
  CTP <=> dCTP. CTP + Formate <=> dCTP + CO2 + H2O (R11636, EC 1.1.98.6). Catalysed by ribonucleoside-triphosphate reductase (formate): nrdD.
  Glutaconyl-1-CoA <=> Crotonoyl-CoA. Glutaconyl-1-CoA <=> Crotonoyl-CoA + CO2 (R03028, EC 1.3.8.6, 7.2.4.5). Catalysed by carboxybiotin decarboxylase: HBA18_03080.
  L-Serine <=> D-Serine (R00589, EC 5.1.1.10). Catalysed by amino-acid racemase: alr.
  L-Serine <=> Dehydroalanine. L-Serine <=> Dehydroalanine + H2O (R00590, EC 4.3.1.17). Catalysed by L-serine dehydratase: HBA18_07705, HBA18_15055.
  L-Serine <=> 5,10-Methylenetetrahydromethanopterin. L-Serine + 5,6,7,8-Tetrahydromethanopterin <=> 5,10-Methylenetetrahydromethanopterin + Glycine + H2O (R09099, EC 2.1.2.1). Catalysed by glycine hydroxymethyltransferase: HBA18_10480, HBA18_15060.
  Chitin <=> N-Acetyl-D-glucosamine. Chitin + H2O <=> N-Acetyl-D-glucosamine + Chitin (R01206, EC 3.2.1.14). Catalysed by chitinase: HBA18_12185.
  Chitin <=> Chitobiose. Chitin + H2O <=> Chitobiose + Chitin (R02334, EC 3.2.1.14). Catalysed by chitinase: HBA18_12185.
  Chitobiose <=> N-Acetyl-D-glucosamine. Chitobiose + H2O <=> 2 N-Acetyl-D-glucosamine (R00022, EC 3.2.1.52). Catalysed by beta-N-acetylhexosaminidase: nagZ (HBA18_15620); hexosaminidase: HBA18_08845, HBA18_12720.
  Uroporphyrinogen I <=> Coproporphyrinogen I. Uroporphyrinogen I <=> Coproporphyrinogen I + 4 CO2 (R04972, EC 4.1.1.37). Catalysed by uroporphyrinogen decarboxylase: hemE.
  Heme <=> Heme O. Heme + H2O + trans,trans-Farnesyl diphosphate <=> Heme O + Diphosphate (R07411, EC 2.5.1.141). Catalysed by heme o synthase: HBA18_00525.
  Heme O <=> Heme A. Heme O + H2O + 2 Acceptor <=> Heme A + 2 Reduced acceptor (R07412, EC 1.17.99.9). Catalysed by heme a synthase: HBA18_00520.
  Hydroxyproline <=> L-1-Pyrroline-3-hydroxy-5-carboxylate. Hydroxyproline + NAD+ <=> L-1-Pyrroline-3-hydroxy-5-carboxylate + NADH + H+ (R03291, EC 1.5.1.2). Catalysed by pyrroline-5-carboxylate reductase: HBA18_11475.
  Hydroxyproline <=> L-1-Pyrroline-3-hydroxy-5-carboxylate. Hydroxyproline + NADP+ <=> L-1-Pyrroline-3-hydroxy-5-carboxylate + NADPH + H+ (R03293, EC 1.5.1.2). Catalysed by pyrroline-5-carboxylate reductase: HBA18_11475.
  alpha-D-Ribose 1-phosphate <=> D-Ribose 5-phosphate (R01057, EC 5.4.2.2, 5.4.2.7). Catalysed by phosphoglucomutase: pgm; phosphopentomutase: HBA18_11020.
  UMP <=> UTP. UTP + H2O <=> UMP + Diphosphate (R00662, EC 3.6.1.9, 3.6.1.-). Catalysed by nucleoside triphosphate diphosphatase: mazG; nucleoside triphosphate pyrophosphatase: HBA18_01630.
  UMP <=> Uridine. UMP + H2O <=> Uridine + Orthophosphate (R00963, EC 3.1.3.5, 3.1.3.-). Catalysed by 5'-nucleotidase: HBA18_13990; 5'/3'-nucleotidase: surE; pyrimidine 5'-nucleotidase: yjjG; 5'-nucleotidase / UDP-sugar diphosphatase: HBA18_04215.
  UMP <=> Uracil. UMP + Diphosphate <=> Uracil + 5-Phospho-alpha-D-ribose 1-diphosphate (R00966, EC 2.4.2.9). Catalysed by uracil phosphoribosyltransferase: upp (HBA18_03680).
  UMP <=> Uridine. UTP + Uridine <=> UDP + UMP (R00967). Catalysed by uridine kinase: udk.
  UMP <=> Uridine. GTP + Uridine <=> GDP + UMP (R00968, EC 2.7.1.48). Catalysed by uridine kinase: udk.
  UMP <=> Uridine. ITP + Uridine <=> IDP + UMP (R00970). Catalysed by uridine kinase: udk.
  UMP <=> Uridine. dGTP + Uridine <=> dGDP + UMP (R01880). Catalysed by uridine kinase: udk.
  UMP <=> Uridine. dTTP + Uridine <=> dTDP + UMP (R02097). Catalysed by uridine kinase: udk.
  UMP <=> Uridine. dCTP + Uridine <=> dCDP + UMP (R02327). Catalysed by uridine kinase: udk.
  UMP <=> Uridine. dUTP + Uridine <=> dUDP + UMP (R02332). Catalysed by uridine kinase: udk.
  UMP <=> Uracil. UMP + H2O <=> Uracil + D-Ribose 5-phosphate (R12955, EC 3.2.2.10). Catalysed by pyrimidine/purine-5'-nucleotide nucleosidase: HBA18_03350.
  Riboflavin <=> FMN. FMN + H2O <=> Riboflavin + Orthophosphate (R00548, EC 3.1.3.102). Catalysed by FMN hydrolase / 5-amino-6-(5-phospho-D-ribitylamino)uracil phosphatase: HBA18_13015.
  Thiamin diphosphate <=> Thiamin monophosphate. Thiamin diphosphate + H2O <=> Thiamin monophosphate + Orthophosphate (R00615, EC 3.6.1.-). Catalysed by ribosome biogenesis GTPase / thiamine phosphate phosphatase: rsgA.
  Thiamin diphosphate <=> Thiamin triphosphate. Thiamin diphosphate + ADP <=> Thiamin triphosphate + AMP (R11319, EC 2.7.4.3). Catalysed by adenylate kinase: adk.
  1-Phosphatidyl-D-myo-inositol <=> Inositol 1-phosphate. 1-Phosphatidyl-D-myo-inositol + H2O <=> Inositol 1-phosphate + 1,2-Diacyl-sn-glycerol (R03332, EC 3.1.4.3). Catalysed by phospholipase C: HBA18_15470.
  Inositol 1-phosphate <=> myo-Inositol. Inositol 1-phosphate + H2O <=> myo-Inositol + Orthophosphate (R01185, EC 3.1.3.25). Catalysed by myo-inositol-1(or 4)-monophosphatase: suhB.
  Menaquinone <=> Menaquinol. Menaquinone + H+ + NADH <=> Menaquinol + NAD+ (R02964, EC 1.6.5.2). Catalysed by NAD(P)H dehydrogenase (quinone): HBA18_02680, wrbA (HBA18_03910).
  2-Polyprenyl-6-methoxyphenol <=> 2-Polyprenyl-6-methoxy-1,4-benzoquinone. 2-Polyprenyl-6-methoxyphenol + Oxygen <=> 2-Polyprenyl-6-methoxy-1,4-benzoquinone + H2O (R08773, EC 1.14.13.-). Catalysed by 2-octaprenyl-6-methoxyphenol hydroxylase: ubiH.
  2-Polyprenyl-6-methoxy-1,4-benzoquinone <=> 2-Polyprenyl-3-methyl-6-methoxy-1,4-benzoquinone. 2-Polyprenyl-6-methoxy-1,4-benzoquinone + S-Adenosyl-L-methionine <=> 2-Polyprenyl-3-methyl-6-methoxy-1,4-benzoquinone + S-Adenosyl-L-homocysteine (R08774). Catalysed by demethylmenaquinone methyltransferase / 2-methoxy-6-polyprenyl-1,4-benzoquinol methylase: ubiE.
  2-Polyprenyl-3-methyl-6-methoxy-1,4-benzoquinone <=> 2-Polyprenyl-3-methyl-5-hydroxy-6-methoxy-1,4-benzoquinone. 2-Polyprenyl-3-methyl-6-methoxy-1,4-benzoquinone + Reduced acceptor + Oxygen <=> 2-Polyprenyl-3-methyl-5-hydroxy-6-methoxy-1,4-benzoquinone + Acceptor + H2O (R08775, EC 1.14.13.-). Catalysed by 3-demethoxyubiquinol 3-hydroxylase: HBA18_04085.
  Links Ubiquinol and Ubiquinone. 2 Ubiquinol + Oxygen + 4 H+ <=> 2 Ubiquinone + 2 H2O + 4 H+ (R11325, EC 7.1.1.7). Catalysed by cytochrome bd ubiquinol oxidase subunit I: HBA18_04670, HBA18_05690, HBA18_08425, cydA (HBA18_09240); cytochrome bd ubiquinol oxidase subunit II: cydB (HBA18_04675), cydB (HBA18_05695), cydB (HBA18_08420), cydB (HBA18_09235).
  meso-2,6-Diaminoheptanedioate <=> UDP-N-acetylmuramoyl-L-alanyl-gamma-D-glutamyl-meso-2,6-diaminopimelate. ATP + UDP-N-acetylmuramoyl-L-alanyl-D-glutamate + meso-2,6-Diaminoheptanedioate <=> ADP + Orthophosphate + UDP-N-acetylmuramoyl-L-alanyl-gamma-D-glutamyl-meso-2,6-diaminopimelate (R02788, EC 6.3.2.13). Catalysed by UDP-N-acetylmuramoyl-L-alanyl-D-glutamate--2,6-diaminopimelate ligase: murE (HBA18_02245).
  UDP-N-acetylmuramoyl-L-alanyl-gamma-D-glutamyl-meso-2,6-diaminopimelate <=> UDP-N-acetylmuramoyl-L-alanyl-D-glutamyl-6-carboxy-L-lysyl-D-alanyl-D-alanine. ATP + UDP-N-acetylmuramoyl-L-alanyl-gamma-D-glutamyl-meso-2,6-diaminopimelate + D-Alanyl-D-alanine <=> ADP + Orthophosphate + UDP-N-acetylmuramoyl-L-alanyl-D-glutamyl-6-carboxy-L-lysyl-D-alanyl-D-alanine (R04617, EC 6.3.2.10). Catalysed by UDP-N-acetylmuramoyl-tripeptide--D-alanyl-D-alanine ligase: murF (HBA18_02250).
  UDP-N-acetylmuramoyl-L-alanyl-D-glutamyl-6-carboxy-L-lysyl-D-alanyl-D-alanine <=> Undecaprenyl-diphospho-N-acetylmuramoyl-L-alanyl-D-glutamyl-meso-2,6-diaminopimeloyl-D-alanyl-D-alanine. UDP-N-acetylmuramoyl-L-alanyl-D-glutamyl-6-carboxy-L-lysyl-D-alanyl-D-alanine + di-trans,poly-cis-Undecaprenyl phosphate <=> UMP + Undecaprenyl-diphospho-N-acetylmuramoyl-L-alanyl-D-glutamyl-meso-2,6-diaminopimeloyl-D-alanyl-D-alanine (R05630, EC 2.7.8.13). Catalysed by phospho-N-acetylmuramoyl-pentapeptide-transferase: mraY (HBA18_02255).
  Undecaprenyl-diphospho-N-acetylmuramoyl-L-alanyl-D-glutamyl-meso-2,6-diaminopimeloyl-D-alanyl-D-alanine <=> Undecaprenyl-diphospho-N-acetylmuramoyl-(N-acetylglucosamine)-L-alanyl-D-glutamyl-meso-2,6-diaminopimeloyl-D-alanyl-D-alanine. Undecaprenyl-diphospho-N-acetylmuramoyl-L-alanyl-D-glutamyl-meso-2,6-diaminopimeloyl-D-alanyl-D-alanine + UDP-N-acetyl-alpha-D-glucosamine <=> Undecaprenyl-diphospho-N-acetylmuramoyl-(N-acetylglucosamine)-L-alanyl-D-glutamyl-meso-2,6-diaminopimeloyl-D-alanyl-D-alanine + UDP (R05032, EC 2.4.1.227). Catalysed by UDP-N-acetylglucosamine--N-acetylmuramyl-(pentapeptide) pyrophosphoryl-undecaprenol N-acetylglucosamine transferase: murG (HBA18_02270).
  UDP-glucose <=> D-Glucose 1-phosphate. UDP-glucose + H2O <=> UMP + D-Glucose 1-phosphate (R00287, EC 3.6.1.9). Catalysed by nucleoside triphosphate diphosphatase: mazG.
  Sucrose <=> D-Glucose + D-Fructose. Sucrose + H2O <=> D-Fructose + D-Glucose (R00801, EC 3.2.1.10). Catalysed by oligo-1,6-glucosidase: HBA18_14385.
  alpha,alpha'-Trehalose 6-phosphate <=> D-Glucose. H2O + alpha,alpha'-Trehalose 6-phosphate <=> D-Glucose + D-Glucose 6-phosphate (R00837, EC 3.2.1.93). Catalysed by trehalose-6-phosphate hydrolase: treC (HBA18_11750).
  O-Succinyl-L-homoserine <=> 2-Oxobutanoate. O-Succinyl-L-homoserine + H2O <=> 2-Oxobutanoate + Succinate + Ammonia (R00999, EC 2.5.1.48). Catalysed by cystathionine gamma-synthase: metB.
  O-Succinyl-L-homoserine <=> L-Homocysteine. O-Succinyl-L-homoserine + Hydrogen sulfide <=> L-Homocysteine + Succinate (R01288, EC 2.5.1.48). Catalysed by cystathionine gamma-synthase: metB.
  (Indol-3-yl)acetamide <=> Indole-3-acetate. (Indol-3-yl)acetamide + H2O <=> Indole-3-acetate + Ammonia (R03096, EC 3.5.1.4). Catalysed by amidase: HBA18_07400.
  3-Hydroxyanthranilate <=> Cinnavalininate. 2 3-Hydroxyanthranilate + 4 Oxygen <=> Cinnavalininate + 2 Superoxide + 2 Hydrogen peroxide + 2 H+ (R02670, EC 1.11.1.21). Catalysed by catalase-peroxidase: katG.
  Nicotinate D-ribonucleotide <=> Nicotinate. Nicotinate D-ribonucleotide + Diphosphate + ADP + Orthophosphate <=> Nicotinate + 5-Phospho-alpha-D-ribose 1-diphosphate + ATP + H2O + H+ (R01724, EC 6.3.4.21). Catalysed by nicotinate phosphoribosyltransferase: pncB (HBA18_07010).
  Nicotinate <=> Nicotinamide. Nicotinamide + H2O <=> Nicotinate + Ammonia (R01268, EC 3.5.1.19). Catalysed by nicotinamidase/pyrazinamidase: HBA18_12715.
  Nicotinate D-ribonucleotide <=> Deamino-NAD+. Deamino-NAD+ + H2O <=> AMP + Nicotinate D-ribonucleotide (R03004, EC 3.6.1.22, 3.6.1.9). Catalysed by NAD+ diphosphatase: nudC (HBA18_12615); nucleoside triphosphate diphosphatase: mazG.
  Nicotinate D-ribonucleotide <=> Nicotinate D-ribonucleoside. Nicotinate D-ribonucleotide + H2O <=> Nicotinate D-ribonucleoside + Orthophosphate (R03346, EC 3.1.3.5). Catalysed by 5'-nucleotidase: HBA18_13990; 5'/3'-nucleotidase: surE; 5'-nucleotidase / UDP-sugar diphosphatase: HBA18_04215.
  Nicotinate D-ribonucleoside <=> Nicotinate. Nicotinate D-ribonucleoside + Orthophosphate <=> Nicotinate + alpha-D-Ribose 1-phosphate + H+ (R02295, EC 2.4.2.1). Catalysed by purine-nucleoside phosphorylase: deoD.
  NAD+ <=> NADP+. ATP + NAD+ <=> ADP + NADP+ (R00104, EC 2.7.1.23). Catalysed by NAD+ kinase: nadK (HBA18_10865).
  NAD+ <=> NADP+. NADPH + NAD+ <=> NADP+ + NADH (R00112, EC 1.6.1.1). Catalysed by NAD(P) transhydrogenase: sthA (HBA18_12770).
  NAD+ <=> Nicotinamide. NAD+ + Histone N6-acetyl-L-lysine + H2O <=> Nicotinamide + Histone-L-lysine + O-Acetyl-ADP-ribose + H+ (R10633, EC 2.3.1.286). Catalysed by NAD-dependent protein deacetylase/lipoamidase: cobB (HBA18_06835).
  NAD+ <=> Nicotinamide. NAD+ + Protein N6-acetyl-L-lysine + H2O <=> Nicotinamide + Protein lysine + O-Acetyl-ADP-ribose + H+ (R10634, EC 2.3.1.286). Catalysed by NAD-dependent protein deacetylase/lipoamidase: cobB.
  NAD+ <=> NADP+. NADPH + NAD+ + H+ <=> NADP+ + NADH + H+ (R13176, EC 7.1.1.1). Catalysed by proton-translocating NAD(P)+ transhydrogenase subunit alpha: HBA18_14010; proton-translocating NAD(P)+ transhydrogenase subunit beta: pntB (HBA18_14015).
  dGDP <=> dGTP. dGTP + Pyruvate <=> dGDP + Phosphoenolpyruvate (R01858, EC 2.7.1.40). Catalysed by pyruvate kinase: pyk, pykF.
  dGDP <=> dGMP. ATP + dGMP <=> ADP + dGDP (R02090, EC 2.7.4.8). Catalysed by guanylate kinase: gmk.
  dCDP <=> dCMP. ATP + dCMP <=> ADP + dCDP (R01665, EC 2.7.4.25). Catalysed by CMP/dCMP kinase: cmk.
  L-Alanine <=> Pyruvate. L-Alanine + NAD+ + H2O <=> Pyruvate + Ammonia + NADH + H+ (R00396, EC 1.4.1.1). Catalysed by alanine dehydrogenase: ald (HBA18_05150).
  L-Alanine <=> D-Alanine (R00401, EC 5.1.1.1). Catalysed by alanine racemase: alr (HBA18_12140).
  L-Citrulline <=> L-Arginine. L-Arginine + H2O <=> L-Citrulline + Ammonia (R00552, EC 3.5.3.6). Catalysed by arginine deiminase: arcA (HBA18_02155), arcA (HBA18_11585).
  4-Guanidinobutanamide <=> 4-Guanidinobutanoate. 4-Guanidinobutanamide + H2O <=> 4-Guanidinobutanoate + Ammonia (R03180, EC 3.5.1.4). Catalysed by amidase: HBA18_07400.
  L-Arginine <=> D-Arginine (R00567, EC 5.1.1.10). Catalysed by amino-acid racemase: alr.
  Indole <=> L-Tryptophan. L-Serine + Indole <=> L-Tryptophan + H2O (R00674, EC 4.2.1.20). Catalysed by tryptophan synthase alpha chain: trpA; tryptophan synthase beta chain: trpB.
  Pyridoxal phosphate <=> Pyridoxamine phosphate. Pyridoxamine phosphate + H2O + Oxygen <=> Pyridoxal phosphate + Ammonia + Hydrogen peroxide (R00277, EC 1.4.3.5). Catalysed by pyridoxamine 5'-phosphate oxidase: pdxH.
  D-Gluconic acid <=> 6-Phospho-D-gluconate. ATP + D-Gluconic acid <=> ADP + 6-Phospho-D-gluconate (R01737, EC 2.7.1.12). Catalysed by gluconokinase: HBA18_15140.
  O-Phospho-L-serine <=> L-Cysteine. O-Phospho-L-serine + Hydrogen sulfide <=> L-Cysteine + Orthophosphate (R07274, EC 2.5.1.47). Catalysed by cysteine synthase: cysK, HBA18_04590.
  Thiamine <=> Thiamin monophosphate. ATP + Thiamine <=> ADP + Thiamin monophosphate (R02134, EC 2.7.1.89). Catalysed by thiamine kinase: HBA18_07655.
  Thymine <=> Thymidine. Thymidine + Orthophosphate <=> Thymine + 2-Deoxy-D-ribose 1-phosphate (R01570, EC 2.4.2.4). Catalysed by thymidine phosphorylase: deoA (HBA18_11025).
  Thymidine <=> dTMP. ATP + Thymidine <=> ADP + dTMP (R01567, EC 2.7.1.21). Catalysed by thymidine kinase: HBA18_05100.
  dTTP <=> dTMP. dTTP + H2O <=> dTMP + Diphosphate (R11323, EC 3.6.1.9, 3.6.1.-). Catalysed by nucleoside triphosphate diphosphatase: mazG; nucleoside triphosphate pyrophosphatase: HBA18_01630.
  dTMP <=> Thymine. dTMP + H2O <=> Thymine + 2-Deoxy-D-ribose 1-phosphate (R12956, EC 3.2.2.10). Catalysed by pyrimidine/purine-5'-nucleotide nucleosidase: HBA18_03350.
  Thymidine <=> dTMP. dTMP + H2O <=> Thymidine + Orthophosphate (R01569, EC 3.1.3.5, 3.1.3.89, 3.1.3.-). Catalysed by 5'-nucleotidase: HBA18_13990; 5'/3'-nucleotidase: surE; 5'-deoxynucleotidase: yfbR; pyrimidine 5'-nucleotidase: yjjG; 5'-nucleotidase / UDP-sugar diphosphatase: HBA18_04215.
  7,8-Diaminononanoate <=> 8-Amino-7-(carboxyamino)nonanoate. 7,8-Diaminononanoate + CO2 <=> 8-Amino-7-(carboxyamino)nonanoate (R12933, EC 6.3.3.3). Catalysed by dethiobiotin synthetase: bioD.
  3-Hydroxypimeloyl-CoA <=> 3-Oxopimeloyl-CoA. 3-Hydroxypimeloyl-CoA + NAD+ <=> 3-Oxopimeloyl-CoA + NADH + H+ (R05305, EC 1.1.1.35). Catalysed by 3-hydroxyacyl-CoA dehydrogenase / enoyl-CoA hydratase / 3-hydroxybutyryl-CoA epimerase: fadJ; 3-hydroxyacyl-CoA dehydrogenase / enoyl-CoA hydratase / 3-hydroxybutyryl-CoA epimerase / enoyl-CoA isomerase: fadB.
  3-Oxopimeloyl-CoA <=> Glutaryl-CoA. 3-Oxopimeloyl-CoA + CoA <=> Glutaryl-CoA + Acetyl-CoA (R05586, EC 2.3.1.16). Catalysed by acetyl-CoA acyltransferase: fadA, fadI.
  Biotin <=> Biotinyl-5'-AMP. ATP + Biotin <=> Diphosphate + Biotinyl-5'-AMP (R01074, EC 6.3.4.15). Catalysed by BirA family transcriptional regulator, biotin operon repressor / biotin---[acetyl-CoA-carboxylase] ligase: birA (HBA18_12695).
  Biotinyl-5'-AMP <=> Holo-[carboxylase]. Biotinyl-5'-AMP + Apo-[carboxylase] <=> AMP + Holo-[carboxylase] (R05145, EC 6.3.4.15). Catalysed by BirA family transcriptional regulator, biotin operon repressor / biotin---[acetyl-CoA-carboxylase] ligase: birA.
  HCO3- <=> CO2. HCO3- + H+ <=> CO2 + H2O (R10092, EC 4.2.1.1). Catalysed by carbonic anhydrase: can (HBA18_02470).
  Starch <=> Dextrin. Starch <=> Dextrin + Maltose (R02112, EC 3.2.1.1). Catalysed by alpha-amylase: HBA18_09645, HBA18_10925.
  Maltodextrin <=> Maltose. Maltodextrin + H2O <=> Maltose (R11262, EC 3.2.1.1). Catalysed by alpha-amylase: HBA18_09645, HBA18_10925.
  Maltose <=> D-Glucose. Amylose + n D-Glucose <=> n Maltose (R05196, EC 2.4.1.25). Catalysed by 4-alpha-glucanotransferase: malQ.
  Tetrahydrobiopterin <=> 4a-Hydroxytetrahydrobiopterin. L-Phenylalanine + Tetrahydrobiopterin + Oxygen <=> L-Tyrosine + 4a-Hydroxytetrahydrobiopterin (R07211, EC 1.14.16.1). Catalysed by phenylalanine-4-hydroxylase: HBA18_14280.
  4a-Hydroxytetrahydrobiopterin <=> Dihydrobiopterin. 4a-Hydroxytetrahydrobiopterin <=> Dihydrobiopterin + H2O (R04734, EC 4.2.1.96). Catalysed by 4a-hydroxytetrahydrobiopterin dehydratase: HBA18_14275.
  Tetrahydrobiopterin <=> 7,8-Dihydrobiopterin. Tetrahydrobiopterin + NADP+ <=> 7,8-Dihydrobiopterin + NADPH + H+ (R11765, EC 1.5.1.3). Catalysed by dihydrofolate reductase: folA.
  O-Acetyl-L-serine <=> S-Sulfo-L-cysteine. O-Acetyl-L-serine + Thiosulfate <=> S-Sulfo-L-cysteine + Acetate (R03132, EC 2.5.1.144). Catalysed by S-sulfo-L-cysteine synthase (O-acetyl-L-serine-dependent): cysM (HBA18_14555).
  Ectoine <=> 5-Hydroxyectoine. Ectoine + 2-Oxoglutarate + Oxygen <=> 5-Hydroxyectoine + Succinate + CO2 (R08050, EC 1.14.11.55). Catalysed by ectoine hydroxylase: HBA18_00655.
  Reduced FMN <=> FMN. Reduced FMN + NADP+ <=> FMN + NADPH + H+ (R05706, EC 1.5.1.38). Catalysed by FMN reductase (NADPH): nfsA (HBA18_07715).
  Reduced FMN <=> Prenylated FMNH2. Dimethylallyl phosphate + Reduced FMN <=> Prenylated FMNH2 + Orthophosphate (R11225, EC 2.5.1.129). Catalysed by flavin prenyltransferase: HBA18_11935.
  S-(Hydroxymethyl)glutathione <=> S-Formylglutathione. S-(Hydroxymethyl)glutathione + NAD+ <=> S-Formylglutathione + NADH + H+ (R06983, EC 1.1.1.284). Catalysed by S-(hydroxymethyl)glutathione dehydrogenase / alcohol dehydrogenase: HBA18_14850.
  S-Formylglutathione <=> Formate. S-Formylglutathione + H2O <=> Formate + Glutathione (R00527, EC 3.1.2.12). Catalysed by S-formylglutathione hydrolase: fghA (HBA18_14845).
  5-Oxoproline <=> L-Glutamate. ATP + 5-Oxoproline + 2 H2O <=> ADP + Orthophosphate + L-Glutamate (R00251, EC 3.5.2.9). Catalysed by 5-oxoprolinase (ATP-hydrolysing) subunit A: HBA18_13960, HBA18_16105; 5-oxoprolinase (ATP-hydrolysing) subunit C: HBA18_16115.
  Propanoate <=> Propanoyl-CoA. ATP + Propanoate + CoA <=> AMP + Diphosphate + Propanoyl-CoA (R00925, EC 6.2.1.1, 6.2.1.17). Catalysed by acetyl-CoA synthetase: acs; propionyl-CoA synthetase: HBA18_05995.
  Propanoate <=> Propanoyl phosphate. ATP + Propanoate <=> ADP + Propanoyl phosphate (R01353, EC 2.7.2.1). Catalysed by acetate kinase: HBA18_04405, HBA18_14945, HBA18_15510.
  D-Tagatose 6-phosphate <=> D-Tagatose 1,6-bisphosphate. D-Tagatose 6-phosphate + ATP <=> D-Tagatose 1,6-bisphosphate + ADP (R03236, EC 2.7.1.11). Catalysed by 6-phosphofructokinase 1: pfkA.
  D-Tagatose 6-phosphate <=> D-Tagatose 1,6-bisphosphate. CTP + D-Tagatose 6-phosphate <=> CDP + D-Tagatose 1,6-bisphosphate (R03237, EC 2.7.1.11). Catalysed by 6-phosphofructokinase 1: pfkA.
  D-Tagatose 6-phosphate <=> D-Tagatose 1,6-bisphosphate. UTP + D-Tagatose 6-phosphate <=> UDP + D-Tagatose 1,6-bisphosphate (R03238, EC 2.7.1.11). Catalysed by 6-phosphofructokinase 1: pfkA.
  D-Tagatose 6-phosphate <=> D-Tagatose 1,6-bisphosphate. ITP + D-Tagatose 6-phosphate <=> IDP + D-Tagatose 1,6-bisphosphate (R03239, EC 2.7.1.11). Catalysed by 6-phosphofructokinase 1: pfkA.
  myo-Inositol 4-phosphate <=> myo-Inositol. myo-Inositol 4-phosphate + H2O <=> myo-Inositol + Orthophosphate (R01186, EC 3.1.3.25). Catalysed by myo-inositol-1(or 4)-monophosphatase: suhB.
  Glycerone <=> Glycerol. Glycerol + NAD+ <=> Glycerone + NADH + H+ (R01034, EC 1.1.1.6). Catalysed by glycerol dehydrogenase: HBA18_05825.
  3,4-Dihydroxymandelaldehyde <=> 3,4-Dihydroxyphenylethyleneglycol. 3,4-Dihydroxyphenylethyleneglycol + NAD+ <=> 3,4-Dihydroxymandelaldehyde + NADH + H+ (R04880, EC 1.1.1.1). Catalysed by S-(hydroxymethyl)glutathione dehydrogenase / alcohol dehydrogenase: HBA18_14850; acetaldehyde dehydrogenase / alcohol dehydrogenase: adhE; alcohol dehydrogenase: yiaY (HBA18_15295).
  Creatinine <=> N-Methylhydantoin. Creatinine + H2O <=> N-Methylhydantoin + Ammonia (R02922, EC 3.5.4.21). Catalysed by cytosine/creatinine deaminase: HBA18_06260.
  L-Glutamate 5-semialdehyde <=> L-Glutamate. L-Glutamate 5-semialdehyde + NAD+ + H2O <=> L-Glutamate + NADH + H+ (R00245, EC 1.2.1.88). Catalysed by RHH-type transcriptional regulator, proline utilization regulon repressor / proline dehydrogenase / delta 1-pyrroline-5-carboxylate dehydrogenase: putA.
  3'-Phosphoadenylyl sulfate <=> Adenylyl sulfate. 3'-Phosphoadenylyl sulfate + H2O <=> Adenylyl sulfate + Orthophosphate (R00508, EC 3.1.3.7). Catalysed by 3'(2'), 5'-bisphosphate nucleotidase: cysQ (HBA18_12775).
  sn-Glycerol 3-phosphate <=> Glycerone phosphate. sn-Glycerol 3-phosphate + NAD+ <=> Glycerone phosphate + NADH + H+ (R00842, EC 1.1.1.94). Catalysed by glycerol-3-phosphate dehydrogenase (NAD(P)+): gpsA (HBA18_00895).
  sn-Glycerol 3-phosphate <=> Glycerone phosphate. sn-Glycerol 3-phosphate + NADP+ <=> Glycerone phosphate + NADPH + H+ (R00844, EC 1.1.1.94). Catalysed by glycerol-3-phosphate dehydrogenase (NAD(P)+): gpsA.
  sn-Glycerol 3-phosphate <=> Glycerol. ATP + Glycerol <=> ADP + sn-Glycerol 3-phosphate (R00847, EC 2.7.1.30). Catalysed by glycerol kinase: glpK (HBA18_15270).
  sn-Glycerol 3-phosphate <=> Glycerone phosphate. sn-Glycerol 3-phosphate + FAD <=> Glycerone phosphate + FADH2 (R00848, EC 1.1.5.3). Catalysed by glycerol-3-phosphate dehydrogenase: glpA (HBA18_08485), glpD (HBA18_15265); glycerol-3-phosphate dehydrogenase subunit B: glpB (HBA18_08480); glycerol-3-phosphate dehydrogenase subunit C: glpC (HBA18_08475).
  sn-Glycerol 3-phosphate <=> 1-Acyl-sn-glycerol 3-phosphate. Acyl phosphate + sn-Glycerol 3-phosphate <=> 1-Acyl-sn-glycerol 3-phosphate + Orthophosphate (R12241, EC 2.3.1.275). Catalysed by acyl phosphate:glycerol-3-phosphate acyltransferase: plsY (HBA18_01685).
  1,2-Diacyl-sn-glycerol <=> Phosphatidate. ATP + 1,2-Diacyl-sn-glycerol <=> ADP + Phosphatidate (R02240, EC 2.7.1.107). Catalysed by diacylglycerol kinase (ATP): HBA18_15090, HBA18_16125; diacylglycerol kinase (ATP): HBA18_15240.
  N-Acetyl-D-glucosamine 6-phosphate <=> D-Glucosamine 6-phosphate. N-Acetyl-D-glucosamine 6-phosphate + H2O <=> D-Glucosamine 6-phosphate + Acetate (R02059, EC 3.5.1.25). Catalysed by N-acetylglucosamine-6-phosphate deacetylase: nagA (HBA18_04865).
  N-Acetyl-D-glucosamine 6-phosphate <=> N-Acetylmuramic acid 6-phosphate. (R)-Lactate + N-Acetyl-D-glucosamine 6-phosphate <=> N-Acetylmuramic acid 6-phosphate + H2O (R08555, EC 4.2.1.126). Catalysed by N-acetylmuramic acid 6-phosphate etherase: murQ (HBA18_13935).
  Globotriaosylceramide <=> Globoside. H2O + Globoside <=> N-Acetyl-D-galactosamine + Globotriaosylceramide (R05963, EC 3.2.1.52). Catalysed by hexosaminidase: HBA18_08845, HBA18_12720.
  GM3 <=> GM2. GM2 + H2O <=> GM3 + N-Acetyl-D-galactosamine (R06004, EC 3.2.1.52). Catalysed by hexosaminidase: HBA18_08845, HBA18_12720.
  CDP-diacylglycerol <=> Phosphatidylglycerophosphate. CDP-diacylglycerol + sn-Glycerol 3-phosphate <=> CMP + Phosphatidylglycerophosphate (R01801, EC 2.7.8.5). Catalysed by CDP-diacylglycerol---glycerol-3-phosphate 3-phosphatidyltransferase: pgsA (HBA18_07785).
  Phosphatidylglycerophosphate <=> Phosphatidylglycerol. Phosphatidylglycerophosphate + H2O <=> Phosphatidylglycerol + Orthophosphate (R02029, EC 3.1.3.27). Catalysed by phosphatidylglycerophosphatase A: HBA18_10440.
  Cardiolipin <=> Phosphatidylglycerol. 2 Phosphatidylglycerol <=> Cardiolipin + Glycerol (R07390, EC 2.7.8.-). Catalysed by cardiolipin synthase A/B: cls (HBA18_05570).
  D-Glucose 6-phosphate <=> D-Fructose 6-phosphate (R00771, EC 5.3.1.9). Catalysed by glucose-6-phosphate isomerase: pgi.
